Geraniol degradation in Ligilactobacillus salivarius
Subsystem of Lactobacillus salivarius strain An128 (Tjmoutinho/Lactobacillus), a genome-scale metabolic model of Ligilactobacillus salivarius. It holds 5 reactions and 3 genes.
The model file names no subsystems; reactions are grouped by the subsystem or pathway that their identifiers have in BiGG, VMH, KEGG or MetaCyc, so a group may be only a fragment of its pathway.

1. rxn07875 (rxn07875_c), EC 1.2.1.-, 1.2.1.86
   H2O + NAD + Geranial <=> NADH + 2 H+ + Geranic acid  (cytosol)
   Genes: 1624__SBML_DOTMSBML_DOT__peg_._1764

2. 3-hydroxy-3-(4-methylpent-3-en-1-yl)glutaryl-CoA acetate-lyase (7-methyl-3-oxooct-6-enoyl-CoA-forming) (rxn07879_c), EC 4.1.3.26, 4.1.3.4
   3-Hydroxy-3-(4-methylpent-3-en-1-yl)glutaryl-CoA <=> Acetate + 7-Methyl-3-oxo-6-octenoyl-CoA  (cytosol)
   Genes: 1624__SBML_DOTMSBML_DOT__peg_._265

3. rxn07876 (rxn07876_c), EC 1.2.1.-
   H2O + NAD + (R)-(+)-Citronellal <=> NADH + 2 H+ + Citronellate  (cytosol)
   Genes: 1624__SBML_DOTMSBML_DOT__peg_._1764

4. rxn07885 (rxn07885_c), EC 1.2.1.-
   H2O + NAD + (S)-(-)-Citronellal <=> NADH + 2 H+ + Citronellate  (cytosol)
   Genes: 1624__SBML_DOTMSBML_DOT__peg_._1764

5. 3-hydroxy-5-methylhex-4-enoyl-CoA:NAD+ oxidoreductase (rxn07883_c), EC 1.1.1.35
   NAD + 3-Hydroxy-5-methylhex-4-enoyl-CoA <=> NADH + H+ + 5-Methyl-3-oxo-4-hexenoyl-CoA  (cytosol)
   Genes: 1624__SBML_DOTMSBML_DOT__peg_._273